Beta-alanine metabolism in Staphylococcus aureus subsp aureus 21305
Subsystem of AGORA2 Staphylococcus aureus subsp aureus 21305, a genome-scale metabolic model of Staphylococcus aureus subsp aureus 21305, version 2.01. It holds 4 reactions and 3 genes.

reaction | equation | compartment | EC | gene rule | PMID
Aminobutyraldehyde Dehydrogenase | 4-Aminobutanal + H2O + NAD+ -> 4-Aminobutanoate + 2 H+ + NADH | cytosol | 1.2.1.-, 1.2.1.19, 1.2.1.3 | SA21305_RS13360 or SA21305_RS05695 | -
4-Aminobutyraldehyde:nad[c]+ oxidoreductase | 4-Aminobutanal + H2O + NADP+ <-> 4-Aminobutanoate + 2 H+ + NADPH | cytosol | 1.2.1.3 | SA21305_RS05695 or SA21305_RS13360 | -
Aspartate 1-Decarboxylase | L-aspartate + H+ -> beta-alanine + CO2 | cytosol | 4.1.1.11, 4.1.1.15 | 904759.3.324.peg | -
Beta-Aminopropion Aldehyde:NAD+ Oxidoreductase | beta-Aminopropion aldehyde + H2O + NAD+ -> beta-alanine + 2 H+ + NADH | cytosol | - | SA21305_RS05695 or SA21305_RS13360 | -